239935.2189 (emmamglass/ProbioticsAndWomensHealth): beta-Alanine metabolism
Organism: Akkermansia muciniphila
3 reactions and 4 genes.
The model file names no subsystems; reactions are grouped by the subsystem or pathway that their identifiers have in BiGG, VMH, KEGG or MetaCyc, so a group may be only a fragment of its pathway.
The model names genes by KEGG entries, such as dalk:DSCA_58830. These are probably homologs, not this organism's own genes.

1. Propanoyl-Coa:(Acceptor) 2,3-Oxidoreductase, EC 1.3.99.3
   Acrylyl-CoA + FADH2 → FAD + Propionyl-CoA  (cytosol)
   Genes: dalk:DSCA_58830

2. L-Aspartate 1-Carboxy-Lyase (Beta-Alanine-Forming), EC 4.1.1.11, 4.1.1.15
   L-Aspartate + H+ → beta-Alanine + CO2  (cytosol)
   Genes: amu:Amuc_0372 or amu:Amuc_0747

3. Pantoate:Beta-Alanine Ligase (Amp-Forming), EC 6.3.2.1
   ATP + beta-Alanine + Pantoate → PPi + AMP + 2 H+ + PAN  (cytosol)
   Genes: amu:Amuc_0404

Genes: dalk:DSCA_58830, amu:Amuc_0372, amu:Amuc_0747, amu:Amuc_0404